ecHuman-GEM-isozyme (HanhanXioyoge/ECOMAP): Reactions with no subsystem (part 19 of 94)
Organism: Homo sapiens
22044 reactions and 1890 genes.

4716. (reversible), EC 6.2.1.3
   ATP + cis-erucic acid + CoA -> (13Z)-docosenoyl-CoA + AMP + PPi  (cytosol)
   Genes: ACSL3

4717. MAR00319_EXP_4, EC 6.2.1.3
   (13Z)-docosenoyl-CoA + AMP + PPi -> ATP + cis-erucic acid + CoA  (cytosol)
   Genes: ACSBG2

4718. (reversible), EC 6.2.1.3
   ATP + cis-erucic acid + CoA -> (13Z)-docosenoyl-CoA + AMP + PPi  (cytosol)
   Genes: ACSBG2

4719. MAR00319_EXP_5, EC 6.2.1.3
   (13Z)-docosenoyl-CoA + AMP + PPi -> ATP + cis-erucic acid + CoA  (cytosol)
   Genes: SLC27A2

4720. (reversible), EC 6.2.1.3
   ATP + cis-erucic acid + CoA -> (13Z)-docosenoyl-CoA + AMP + PPi  (cytosol)
   Genes: SLC27A2

4721. MAR00319_EXP_6, EC 6.2.1.3
   (13Z)-docosenoyl-CoA + AMP + PPi -> ATP + cis-erucic acid + CoA  (cytosol)
   Genes: ACSL1

4722. (reversible), EC 6.2.1.3
   ATP + cis-erucic acid + CoA -> (13Z)-docosenoyl-CoA + AMP + PPi  (cytosol)
   Genes: ACSL1

4723. MAR00319_EXP_7, EC 6.2.1.3
   (13Z)-docosenoyl-CoA + AMP + PPi -> ATP + cis-erucic acid + CoA  (cytosol)
   Genes: ACSL6

4724. (reversible), EC 6.2.1.3
   ATP + cis-erucic acid + CoA -> (13Z)-docosenoyl-CoA + AMP + PPi  (cytosol)
   Genes: ACSL6

4725. MAR00319_EXP_8, EC 6.2.1.3
   (13Z)-docosenoyl-CoA + AMP + PPi -> ATP + cis-erucic acid + CoA  (cytosol)
   Genes: ACSL5

4726. (reversible), EC 6.2.1.3
   ATP + cis-erucic acid + CoA -> (13Z)-docosenoyl-CoA + AMP + PPi  (cytosol)
   Genes: ACSL5

4727. MAR00320_EXP_1, EC 3.1.2.2
   (13Z)-docosenoyl-CoA + H2O -> cis-erucic acid + CoA + H+  (cytosol)
   Genes: ACOT7

4728. MAR00320_EXP_2, EC 3.1.2.2
   (13Z)-docosenoyl-CoA + H2O -> cis-erucic acid + CoA + H+  (cytosol)
   Genes: ACOT2

4729. MAR00320_EXP_3, EC 3.1.2.2
   (13Z)-docosenoyl-CoA + H2O -> cis-erucic acid + CoA + H+  (cytosol)
   Genes: BAAT

4730. MAR00320_EXP_4, EC 3.1.2.2
   (13Z)-docosenoyl-CoA + H2O -> cis-erucic acid + CoA + H+  (cytosol)
   Genes: ACOT4

4731. MAR00320_EXP_5, EC 3.1.2.2
   (13Z)-docosenoyl-CoA + H2O -> cis-erucic acid + CoA + H+  (cytosol)
   Genes: ACOT1

4732. MAR00320_EXP_6, EC 3.1.2.2
   (13Z)-docosenoyl-CoA + H2O -> cis-erucic acid + CoA + H+  (cytosol)
   Genes: ACOT6

4733. MAR02324_EXP_1, EC 2.3.1.199
   (13Z)-docosenoyl-CoA + H+ + malonyl-CoA -> 3-oxo-cis-15-tetracosaenoyl-CoA + CO2 + CoA  (cytosol)
   Genes: ELOVL5

4734. MAR02326, EC 1.1.1.330
   3-oxo-cis-15-tetracosaenoyl-CoA + H+ + NADPH -> 3(S)-hydroxy-cis-15-tetracosaenoyl-CoA + NADP+  (cytosol)
   Genes: HSD17B12

4735. MAR02328_EXP_1, EC 4.2.1.134
   3(S)-hydroxy-cis-15-tetracosaenoyl-CoA -> H2O + trans,cis-2,15-tetracosadienoyl-CoA  (cytosol)
   Genes: HACD3

4736. MAR02330_EXP_1, EC 1.3.1.93
   H+ + NADPH + trans,cis-2,15-tetracosadienoyl-CoA -> (15Z)-tetracosenoyl-CoA + NADP+  (cytosol)
   Genes: TECR

4737. MAR00337_EXP_1, EC 6.2.1.3
   (15Z)-tetracosenoyl-CoA + AMP + PPi -> ATP + CoA + nervonic acid  (cytosol)
   Genes: ACSL4

4738. (reversible), EC 6.2.1.3
   ATP + CoA + nervonic acid -> (15Z)-tetracosenoyl-CoA + AMP + PPi  (cytosol)
   Genes: ACSL4

4739. MAR00337_EXP_2, EC 6.2.1.3
   (15Z)-tetracosenoyl-CoA + AMP + PPi -> ATP + CoA + nervonic acid  (cytosol)
   Genes: ACSBG1

4740. (reversible), EC 6.2.1.3
   ATP + CoA + nervonic acid -> (15Z)-tetracosenoyl-CoA + AMP + PPi  (cytosol)
   Genes: ACSBG1

4741. MAR00337_EXP_3, EC 6.2.1.3
   (15Z)-tetracosenoyl-CoA + AMP + PPi -> ATP + CoA + nervonic acid  (cytosol)
   Genes: ACSL3

4742. (reversible), EC 6.2.1.3
   ATP + CoA + nervonic acid -> (15Z)-tetracosenoyl-CoA + AMP + PPi  (cytosol)
   Genes: ACSL3

4743. MAR00337_EXP_4, EC 6.2.1.3
   (15Z)-tetracosenoyl-CoA + AMP + PPi -> ATP + CoA + nervonic acid  (cytosol)
   Genes: ACSBG2

4744. (reversible), EC 6.2.1.3
   ATP + CoA + nervonic acid -> (15Z)-tetracosenoyl-CoA + AMP + PPi  (cytosol)
   Genes: ACSBG2

4745. MAR00337_EXP_5, EC 6.2.1.3
   (15Z)-tetracosenoyl-CoA + AMP + PPi -> ATP + CoA + nervonic acid  (cytosol)
   Genes: SLC27A2

4746. (reversible), EC 6.2.1.3
   ATP + CoA + nervonic acid -> (15Z)-tetracosenoyl-CoA + AMP + PPi  (cytosol)
   Genes: SLC27A2

4747. MAR00337_EXP_6, EC 6.2.1.3
   (15Z)-tetracosenoyl-CoA + AMP + PPi -> ATP + CoA + nervonic acid  (cytosol)
   Genes: ACSL1

4748. (reversible), EC 6.2.1.3
   ATP + CoA + nervonic acid -> (15Z)-tetracosenoyl-CoA + AMP + PPi  (cytosol)
   Genes: ACSL1

4749. MAR00337_EXP_7, EC 6.2.1.3
   (15Z)-tetracosenoyl-CoA + AMP + PPi -> ATP + CoA + nervonic acid  (cytosol)
   Genes: ACSL6

4750. (reversible), EC 6.2.1.3
   ATP + CoA + nervonic acid -> (15Z)-tetracosenoyl-CoA + AMP + PPi  (cytosol)
   Genes: ACSL6

4751. MAR00337_EXP_8, EC 6.2.1.3
   (15Z)-tetracosenoyl-CoA + AMP + PPi -> ATP + CoA + nervonic acid  (cytosol)
   Genes: ACSL5

4752. (reversible), EC 6.2.1.3
   ATP + CoA + nervonic acid -> (15Z)-tetracosenoyl-CoA + AMP + PPi  (cytosol)
   Genes: ACSL5

4753. MAR00338_EXP_1, EC 3.1.2.2
   (15Z)-tetracosenoyl-CoA + H2O -> CoA + H+ + nervonic acid  (cytosol)
   Genes: ACOT7

4754. MAR00338_EXP_2, EC 3.1.2.2
   (15Z)-tetracosenoyl-CoA + H2O -> CoA + H+ + nervonic acid  (cytosol)
   Genes: ACOT2

4755. MAR00338_EXP_3, EC 3.1.2.2
   (15Z)-tetracosenoyl-CoA + H2O -> CoA + H+ + nervonic acid  (cytosol)
   Genes: BAAT

4756. MAR00338_EXP_4, EC 3.1.2.2
   (15Z)-tetracosenoyl-CoA + H2O -> CoA + H+ + nervonic acid  (cytosol)
   Genes: ACOT4

4757. MAR00338_EXP_5, EC 3.1.2.2
   (15Z)-tetracosenoyl-CoA + H2O -> CoA + H+ + nervonic acid  (cytosol)
   Genes: ACOT1

4758. MAR00338_EXP_6, EC 3.1.2.2
   (15Z)-tetracosenoyl-CoA + H2O -> CoA + H+ + nervonic acid  (cytosol)
   Genes: ACOT6

4759. MAR02332_EXP_1, EC 2.3.1.199
   (15Z)-tetracosenoyl-CoA + H+ + malonyl-CoA -> 3-oxo-hexacosenoyl-CoA + CO2 + CoA  (cytosol)
   Genes: ELOVL5

4760. MAR02334, EC 1.1.1.330
   3-oxo-hexacosenoyl-CoA + H+ + NADPH -> 3(S)-hydroxy-hexacosenoyl-CoA + NADP+  (cytosol)
   Genes: HSD17B12

4761. MAR02336_EXP_1, EC 4.2.1.134
   3(S)-hydroxy-hexacosenoyl-CoA -> H2O + trans,cis-2,17-hexacosadienoyl-CoA  (cytosol)
   Genes: HACD3

4762. MAR02338_EXP_1, EC 1.3.1.93
   H+ + NADPH + trans,cis-2,17-hexacosadienoyl-CoA -> hexacosenoyl-CoA + NADP+  (cytosol)
   Genes: TECR

4763. MAR00345_EXP_1, EC 6.2.1.3
   AMP + hexacosenoyl-CoA + PPi -> ATP + CoA + ximenic acid  (cytosol)
   Genes: ACSL4

4764. (reversible), EC 6.2.1.3
   ATP + CoA + ximenic acid -> AMP + hexacosenoyl-CoA + PPi  (cytosol)
   Genes: ACSL4

4765. MAR00345_EXP_2, EC 6.2.1.3
   AMP + hexacosenoyl-CoA + PPi -> ATP + CoA + ximenic acid  (cytosol)
   Genes: ACSBG1

4766. (reversible), EC 6.2.1.3
   ATP + CoA + ximenic acid -> AMP + hexacosenoyl-CoA + PPi  (cytosol)
   Genes: ACSBG1

4767. MAR00345_EXP_3, EC 6.2.1.3
   AMP + hexacosenoyl-CoA + PPi -> ATP + CoA + ximenic acid  (cytosol)
   Genes: ACSL3

4768. (reversible), EC 6.2.1.3
   ATP + CoA + ximenic acid -> AMP + hexacosenoyl-CoA + PPi  (cytosol)
   Genes: ACSL3

4769. MAR00345_EXP_4, EC 6.2.1.3
   AMP + hexacosenoyl-CoA + PPi -> ATP + CoA + ximenic acid  (cytosol)
   Genes: ACSBG2

4770. (reversible), EC 6.2.1.3
   ATP + CoA + ximenic acid -> AMP + hexacosenoyl-CoA + PPi  (cytosol)
   Genes: ACSBG2

4771. MAR00345_EXP_5, EC 6.2.1.3
   AMP + hexacosenoyl-CoA + PPi -> ATP + CoA + ximenic acid  (cytosol)
   Genes: SLC27A2

4772. (reversible), EC 6.2.1.3
   ATP + CoA + ximenic acid -> AMP + hexacosenoyl-CoA + PPi  (cytosol)
   Genes: SLC27A2

4773. MAR00345_EXP_6, EC 6.2.1.3
   AMP + hexacosenoyl-CoA + PPi -> ATP + CoA + ximenic acid  (cytosol)
   Genes: ACSL1

4774. (reversible), EC 6.2.1.3
   ATP + CoA + ximenic acid -> AMP + hexacosenoyl-CoA + PPi  (cytosol)
   Genes: ACSL1

4775. MAR00345_EXP_7, EC 6.2.1.3
   AMP + hexacosenoyl-CoA + PPi -> ATP + CoA + ximenic acid  (cytosol)
   Genes: ACSL6

4776. (reversible), EC 6.2.1.3
   ATP + CoA + ximenic acid -> AMP + hexacosenoyl-CoA + PPi  (cytosol)
   Genes: ACSL6

4777. MAR00345_EXP_8, EC 6.2.1.3
   AMP + hexacosenoyl-CoA + PPi -> ATP + CoA + ximenic acid  (cytosol)
   Genes: ACSL5

4778. (reversible), EC 6.2.1.3
   ATP + CoA + ximenic acid -> AMP + hexacosenoyl-CoA + PPi  (cytosol)
   Genes: ACSL5

4779. MAR00346_EXP_1, EC 3.1.2.2
   H2O + hexacosenoyl-CoA -> CoA + H+ + ximenic acid  (cytosol)
   Genes: ACOT7

4780. MAR00346_EXP_2, EC 3.1.2.2
   H2O + hexacosenoyl-CoA -> CoA + H+ + ximenic acid  (cytosol)
   Genes: ACOT2

4781. MAR00346_EXP_3, EC 3.1.2.2
   H2O + hexacosenoyl-CoA -> CoA + H+ + ximenic acid  (cytosol)
   Genes: BAAT

4782. MAR00346_EXP_4, EC 3.1.2.2
   H2O + hexacosenoyl-CoA -> CoA + H+ + ximenic acid  (cytosol)
   Genes: ACOT4

4783. MAR00346_EXP_5, EC 3.1.2.2
   H2O + hexacosenoyl-CoA -> CoA + H+ + ximenic acid  (cytosol)
   Genes: ACOT1

4784. MAR00346_EXP_6, EC 3.1.2.2
   H2O + hexacosenoyl-CoA -> CoA + H+ + ximenic acid  (cytosol)
   Genes: ACOT6

4785. (reversible), EC 2.3.1.21
   hexacosenoyl-CoA + L-carnitine -> CoA + hexacosenoylcarnitine  (cytosol)
   Genes: CPT1A

4786. MAR02918_EXP_1, EC 2.3.1.21
   CoA + hexacosenoylcarnitine -> hexacosenoyl-CoA + L-carnitine  (cytosol)
   Genes: CPT1A

4787. (reversible), EC 2.3.1.21
   hexacosenoyl-CoA + L-carnitine -> CoA + hexacosenoylcarnitine  (cytosol)
   Genes: CPT1C

4788. MAR02918_EXP_2, EC 2.3.1.21
   CoA + hexacosenoylcarnitine -> hexacosenoyl-CoA + L-carnitine  (cytosol)
   Genes: CPT1C

4789. (reversible), EC 2.3.1.21
   hexacosenoyl-CoA + L-carnitine -> CoA + hexacosenoylcarnitine  (cytosol)
   Genes: CPT1B

4790. MAR02918_EXP_3, EC 2.3.1.21
   CoA + hexacosenoylcarnitine -> hexacosenoyl-CoA + L-carnitine  (cytosol)
   Genes: CPT1B

4791. MAR02684_EXP_2, EC 2.3.1.21
   (11Z)-eicosenoyl-CoA + L-carnitine -> CoA + eicosenoylcarnitine(9)  (cytosol)
   Genes: CPT1C

4792. (reversible), EC 2.3.1.21
   CoA + eicosenoylcarnitine(9) -> (11Z)-eicosenoyl-CoA + L-carnitine  (cytosol)
   Genes: CPT1C

4793. MAR02315_EXP_2, EC 2.3.1.199
   (11Z)-eicosenoyl-CoA + H+ + malonyl-CoA -> 3-oxo-13cis-docosenoyl-CoA + CO2 + CoA  (cytosol)
   Genes: ELOVL1

4794. MAR02315_EXP_3, EC 2.3.1.199
   (11Z)-eicosenoyl-CoA + H+ + malonyl-CoA -> 3-oxo-13cis-docosenoyl-CoA + CO2 + CoA  (cytosol)
   Genes: ELOVL4

4795. MAR02315_EXP_4, EC 2.3.1.199
   (11Z)-eicosenoyl-CoA + H+ + malonyl-CoA -> 3-oxo-13cis-docosenoyl-CoA + CO2 + CoA  (cytosol)
   Genes: ELOVL3

4796. MAR02315_EXP_5, EC 2.3.1.199
   (11Z)-eicosenoyl-CoA + H+ + malonyl-CoA -> 3-oxo-13cis-docosenoyl-CoA + CO2 + CoA  (cytosol)
   Genes: ELOVL7

4797. MAR02315_EXP_6, EC 2.3.1.199
   (11Z)-eicosenoyl-CoA + H+ + malonyl-CoA -> 3-oxo-13cis-docosenoyl-CoA + CO2 + CoA  (cytosol)
   Genes: ELOVL6

4798. MAR02315_EXP_7, EC 2.3.1.199
   (11Z)-eicosenoyl-CoA + H+ + malonyl-CoA -> 3-oxo-13cis-docosenoyl-CoA + CO2 + CoA  (cytosol)
   Genes: ELOVL2

4799. MAR02684_EXP_3, EC 2.3.1.21
   (11Z)-eicosenoyl-CoA + L-carnitine -> CoA + eicosenoylcarnitine(9)  (cytosol)
   Genes: CPT1B

4800. (reversible), EC 2.3.1.21
   CoA + eicosenoylcarnitine(9) -> (11Z)-eicosenoyl-CoA + L-carnitine  (cytosol)
   Genes: CPT1B

4801. MAR02687_EXP_1, EC 2.3.1.21
   9-eicosenoyl-CoA + L-carnitine -> CoA + eicosenoylcarnitine(11)  (cytosol)
   Genes: CPT1A

4802. (reversible), EC 2.3.1.21
   CoA + eicosenoylcarnitine(11) -> 9-eicosenoyl-CoA + L-carnitine  (cytosol)
   Genes: CPT1A

4803. MAR02353_EXP_2, EC 2.3.1.199
   9-eicosenoyl-CoA + H+ + malonyl-CoA -> 3-oxo-11cis-docosenoyl-CoA + CO2 + CoA  (cytosol)
   Genes: ELOVL1

4804. MAR02353_EXP_3, EC 2.3.1.199
   9-eicosenoyl-CoA + H+ + malonyl-CoA -> 3-oxo-11cis-docosenoyl-CoA + CO2 + CoA  (cytosol)
   Genes: ELOVL4

4805. MAR02353_EXP_4, EC 2.3.1.199
   9-eicosenoyl-CoA + H+ + malonyl-CoA -> 3-oxo-11cis-docosenoyl-CoA + CO2 + CoA  (cytosol)
   Genes: ELOVL3

4806. MAR02353_EXP_5, EC 2.3.1.199
   9-eicosenoyl-CoA + H+ + malonyl-CoA -> 3-oxo-11cis-docosenoyl-CoA + CO2 + CoA  (cytosol)
   Genes: ELOVL7

4807. MAR02353_EXP_6, EC 2.3.1.199
   9-eicosenoyl-CoA + H+ + malonyl-CoA -> 3-oxo-11cis-docosenoyl-CoA + CO2 + CoA  (cytosol)
   Genes: ELOVL6

4808. MAR02353_EXP_7, EC 2.3.1.199
   9-eicosenoyl-CoA + H+ + malonyl-CoA -> 3-oxo-11cis-docosenoyl-CoA + CO2 + CoA  (cytosol)
   Genes: ELOVL2

4809. MAR02687_EXP_2, EC 2.3.1.21
   9-eicosenoyl-CoA + L-carnitine -> CoA + eicosenoylcarnitine(11)  (cytosol)
   Genes: CPT1C

4810. (reversible), EC 2.3.1.21
   CoA + eicosenoylcarnitine(11) -> 9-eicosenoyl-CoA + L-carnitine  (cytosol)
   Genes: CPT1C

4811. MAR02687_EXP_3, EC 2.3.1.21
   9-eicosenoyl-CoA + L-carnitine -> CoA + eicosenoylcarnitine(11)  (cytosol)
   Genes: CPT1B

4812. (reversible), EC 2.3.1.21
   CoA + eicosenoylcarnitine(11) -> 9-eicosenoyl-CoA + L-carnitine  (cytosol)
   Genes: CPT1B

4813. MAR02690_EXP_1, EC 2.3.1.21
   (8Z,11Z)-eicosadienoyl-CoA + L-carnitine -> (8Z,11Z)-eicosadienoylcarnitine + CoA  (cytosol)
   Genes: CPT1A

4814. (reversible), EC 2.3.1.21
   (8Z,11Z)-eicosadienoylcarnitine + CoA -> (8Z,11Z)-eicosadienoyl-CoA + L-carnitine  (cytosol)
   Genes: CPT1A

4815. MAR02365_EXP_2, EC 1.14.19.-
   (8Z,11Z)-eicosadienoyl-CoA + H+ + NADPH + O2 -> (5Z,8Z,11Z)-eicosatrienoyl-CoA + 2 H2O + NADP+  (cytosol)
   Genes: FADS1

4816. MAR02365_EXP_3, EC 1.14.19.-
   (8Z,11Z)-eicosadienoyl-CoA + H+ + NADPH + O2 -> (5Z,8Z,11Z)-eicosatrienoyl-CoA + 2 H2O + NADP+  (cytosol)
   Genes: FADS3

4817. MAR02690_EXP_2, EC 2.3.1.21
   (8Z,11Z)-eicosadienoyl-CoA + L-carnitine -> (8Z,11Z)-eicosadienoylcarnitine + CoA  (cytosol)
   Genes: CPT1C

4818. (reversible), EC 2.3.1.21
   (8Z,11Z)-eicosadienoylcarnitine + CoA -> (8Z,11Z)-eicosadienoyl-CoA + L-carnitine  (cytosol)
   Genes: CPT1C

4819. MAR02690_EXP_3, EC 2.3.1.21
   (8Z,11Z)-eicosadienoyl-CoA + L-carnitine -> (8Z,11Z)-eicosadienoylcarnitine + CoA  (cytosol)
   Genes: CPT1B

4820. (reversible), EC 2.3.1.21
   (8Z,11Z)-eicosadienoylcarnitine + CoA -> (8Z,11Z)-eicosadienoyl-CoA + L-carnitine  (cytosol)
   Genes: CPT1B

4821. (reversible), EC 2.3.1.21
   heneicosanoyl-CoA + L-carnitine -> CoA + heneicosanoylcarnitine  (cytosol)
   Genes: CPT1A

4822. MAR02699_EXP_1, EC 2.3.1.21
   CoA + heneicosanoylcarnitine -> heneicosanoyl-CoA + L-carnitine  (cytosol)
   Genes: CPT1A

4823. MAR02267_EXP_2, EC 2.3.1.199
   H+ + heneicosanoyl-CoA + malonyl-CoA -> 3-oxotricosanoyl-CoA + CO2 + CoA  (cytosol)
   Genes: ELOVL1

4824. MAR02267_EXP_3, EC 2.3.1.199
   H+ + heneicosanoyl-CoA + malonyl-CoA -> 3-oxotricosanoyl-CoA + CO2 + CoA  (cytosol)
   Genes: ELOVL4

4825. MAR02267_EXP_4, EC 2.3.1.199
   H+ + heneicosanoyl-CoA + malonyl-CoA -> 3-oxotricosanoyl-CoA + CO2 + CoA  (cytosol)
   Genes: ELOVL3

4826. MAR02267_EXP_5, EC 2.3.1.199
   H+ + heneicosanoyl-CoA + malonyl-CoA -> 3-oxotricosanoyl-CoA + CO2 + CoA  (cytosol)
   Genes: ELOVL7

4827. MAR02267_EXP_6, EC 2.3.1.199
   H+ + heneicosanoyl-CoA + malonyl-CoA -> 3-oxotricosanoyl-CoA + CO2 + CoA  (cytosol)
   Genes: ELOVL6

4828. MAR02267_EXP_7, EC 2.3.1.199
   H+ + heneicosanoyl-CoA + malonyl-CoA -> 3-oxotricosanoyl-CoA + CO2 + CoA  (cytosol)
   Genes: ELOVL2

4829. (reversible), EC 2.3.1.21
   heneicosanoyl-CoA + L-carnitine -> CoA + heneicosanoylcarnitine  (cytosol)
   Genes: CPT1C

4830. MAR02699_EXP_2, EC 2.3.1.21
   CoA + heneicosanoylcarnitine -> heneicosanoyl-CoA + L-carnitine  (cytosol)
   Genes: CPT1C

4831. (reversible), EC 2.3.1.21
   heneicosanoyl-CoA + L-carnitine -> CoA + heneicosanoylcarnitine  (cytosol)
   Genes: CPT1B

4832. MAR02699_EXP_3, EC 2.3.1.21
   CoA + heneicosanoylcarnitine -> heneicosanoyl-CoA + L-carnitine  (cytosol)
   Genes: CPT1B

4833. (reversible), EC 2.3.1.21
   docosanoyl-CoA + L-carnitine -> CoA + docosanoylcarnitine  (cytosol)
   Genes: CPT1A

4834. MAR02702_EXP_1, EC 2.3.1.21
   CoA + docosanoylcarnitine -> docosanoyl-CoA + L-carnitine  (cytosol)
   Genes: CPT1A

4835. MAR02211_EXP_2, EC 2.3.1.199
   docosanoyl-CoA + H+ + malonyl-CoA -> 3-oxotetracosanoyl-CoA + CO2 + CoA  (cytosol)
   Genes: ELOVL1

4836. MAR02211_EXP_3, EC 2.3.1.199
   docosanoyl-CoA + H+ + malonyl-CoA -> 3-oxotetracosanoyl-CoA + CO2 + CoA  (cytosol)
   Genes: ELOVL4

4837. MAR02211_EXP_4, EC 2.3.1.199
   docosanoyl-CoA + H+ + malonyl-CoA -> 3-oxotetracosanoyl-CoA + CO2 + CoA  (cytosol)
   Genes: ELOVL3

4838. MAR02211_EXP_5, EC 2.3.1.199
   docosanoyl-CoA + H+ + malonyl-CoA -> 3-oxotetracosanoyl-CoA + CO2 + CoA  (cytosol)
   Genes: ELOVL7

4839. MAR02211_EXP_6, EC 2.3.1.199
   docosanoyl-CoA + H+ + malonyl-CoA -> 3-oxotetracosanoyl-CoA + CO2 + CoA  (cytosol)
   Genes: ELOVL6

4840. MAR02211_EXP_7, EC 2.3.1.199
   docosanoyl-CoA + H+ + malonyl-CoA -> 3-oxotetracosanoyl-CoA + CO2 + CoA  (cytosol)
   Genes: ELOVL2

4841. (reversible), EC 2.3.1.21
   docosanoyl-CoA + L-carnitine -> CoA + docosanoylcarnitine  (cytosol)
   Genes: CPT1C

4842. MAR02702_EXP_2, EC 2.3.1.21
   CoA + docosanoylcarnitine -> docosanoyl-CoA + L-carnitine  (cytosol)
   Genes: CPT1C

4843. (reversible), EC 2.3.1.21
   docosanoyl-CoA + L-carnitine -> CoA + docosanoylcarnitine  (cytosol)
   Genes: CPT1B

4844. MAR02702_EXP_3, EC 2.3.1.21
   CoA + docosanoylcarnitine -> docosanoyl-CoA + L-carnitine  (cytosol)
   Genes: CPT1B

4845. MAR02705_EXP_1, EC 2.3.1.21
   (13Z)-docosenoyl-CoA + L-carnitine -> CoA + docosenoylcarnitine  (cytosol)
   Genes: CPT1A

4846. (reversible), EC 2.3.1.21
   CoA + docosenoylcarnitine -> (13Z)-docosenoyl-CoA + L-carnitine  (cytosol)
   Genes: CPT1A

4847. MAR02324_EXP_2, EC 2.3.1.199
   (13Z)-docosenoyl-CoA + H+ + malonyl-CoA -> 3-oxo-cis-15-tetracosaenoyl-CoA + CO2 + CoA  (cytosol)
   Genes: ELOVL1

4848. MAR02324_EXP_3, EC 2.3.1.199
   (13Z)-docosenoyl-CoA + H+ + malonyl-CoA -> 3-oxo-cis-15-tetracosaenoyl-CoA + CO2 + CoA  (cytosol)
   Genes: ELOVL4

4849. MAR02324_EXP_4, EC 2.3.1.199
   (13Z)-docosenoyl-CoA + H+ + malonyl-CoA -> 3-oxo-cis-15-tetracosaenoyl-CoA + CO2 + CoA  (cytosol)
   Genes: ELOVL3

4850. MAR02324_EXP_5, EC 2.3.1.199
   (13Z)-docosenoyl-CoA + H+ + malonyl-CoA -> 3-oxo-cis-15-tetracosaenoyl-CoA + CO2 + CoA  (cytosol)
   Genes: ELOVL7

4851. MAR02324_EXP_6, EC 2.3.1.199
   (13Z)-docosenoyl-CoA + H+ + malonyl-CoA -> 3-oxo-cis-15-tetracosaenoyl-CoA + CO2 + CoA  (cytosol)
   Genes: ELOVL6

4852. MAR02324_EXP_7, EC 2.3.1.199
   (13Z)-docosenoyl-CoA + H+ + malonyl-CoA -> 3-oxo-cis-15-tetracosaenoyl-CoA + CO2 + CoA  (cytosol)
   Genes: ELOVL2

4853. MAR02705_EXP_2, EC 2.3.1.21
   (13Z)-docosenoyl-CoA + L-carnitine -> CoA + docosenoylcarnitine  (cytosol)
   Genes: CPT1C

4854. (reversible), EC 2.3.1.21
   CoA + docosenoylcarnitine -> (13Z)-docosenoyl-CoA + L-carnitine  (cytosol)
   Genes: CPT1C

4855. MAR02705_EXP_3, EC 2.3.1.21
   (13Z)-docosenoyl-CoA + L-carnitine -> CoA + docosenoylcarnitine  (cytosol)
   Genes: CPT1B

4856. (reversible), EC 2.3.1.21
   CoA + docosenoylcarnitine -> (13Z)-docosenoyl-CoA + L-carnitine  (cytosol)
   Genes: CPT1B

4857. (reversible), EC 2.3.1.21
   L-carnitine + linolenoyl-CoA -> CoA + octadecatrienoylcarnitine  (cytosol)
   Genes: CPT1A

4858. MAR02711_EXP_1, EC 2.3.1.21
   CoA + octadecatrienoylcarnitine -> L-carnitine + linolenoyl-CoA  (cytosol)
   Genes: CPT1A

4859. (reversible), EC 2.3.1.21
   L-carnitine + linolenoyl-CoA -> CoA + octadecatrienoylcarnitine  (cytosol)
   Genes: CPT1C

4860. MAR02711_EXP_2, EC 2.3.1.21
   CoA + octadecatrienoylcarnitine -> L-carnitine + linolenoyl-CoA  (cytosol)
   Genes: CPT1C

4861. (reversible), EC 2.3.1.21
   L-carnitine + linolenoyl-CoA -> CoA + octadecatrienoylcarnitine  (cytosol)
   Genes: CPT1B

4862. MAR02711_EXP_3, EC 2.3.1.21
   CoA + octadecatrienoylcarnitine -> L-carnitine + linolenoyl-CoA  (cytosol)
   Genes: CPT1B

4863. MAR02714_EXP_1, EC 2.3.1.21
   (6Z,9Z,12Z,15Z)-octadecatetraenoyl-CoA + L-carnitine -> (6Z,9Z,12Z,15Z)-octadecatetraenoylcarnitine + CoA  (cytosol)
   Genes: CPT1A

4864. (reversible), EC 2.3.1.21
   (6Z,9Z,12Z,15Z)-octadecatetraenoylcarnitine + CoA -> (6Z,9Z,12Z,15Z)-octadecatetraenoyl-CoA + L-carnitine  (cytosol)
   Genes: CPT1A

4865. MAR00353_EXP_1, EC 6.2.1.3
   (6Z,9Z,12Z,15Z)-octadecatetraenoyl-CoA + AMP + PPi -> ATP + CoA + stearidonic acid  (cytosol)
   Genes: ACSL4

4866. (reversible), EC 6.2.1.3
   ATP + CoA + stearidonic acid -> (6Z,9Z,12Z,15Z)-octadecatetraenoyl-CoA + AMP + PPi  (cytosol)
   Genes: ACSL4

4867. MAR00353_EXP_2, EC 6.2.1.3
   (6Z,9Z,12Z,15Z)-octadecatetraenoyl-CoA + AMP + PPi -> ATP + CoA + stearidonic acid  (cytosol)
   Genes: ACSBG1

4868. (reversible), EC 6.2.1.3
   ATP + CoA + stearidonic acid -> (6Z,9Z,12Z,15Z)-octadecatetraenoyl-CoA + AMP + PPi  (cytosol)
   Genes: ACSBG1

4869. MAR00353_EXP_3, EC 6.2.1.3
   (6Z,9Z,12Z,15Z)-octadecatetraenoyl-CoA + AMP + PPi -> ATP + CoA + stearidonic acid  (cytosol)
   Genes: ACSL3

4870. (reversible), EC 6.2.1.3
   ATP + CoA + stearidonic acid -> (6Z,9Z,12Z,15Z)-octadecatetraenoyl-CoA + AMP + PPi  (cytosol)
   Genes: ACSL3

4871. MAR00353_EXP_4, EC 6.2.1.3
   (6Z,9Z,12Z,15Z)-octadecatetraenoyl-CoA + AMP + PPi -> ATP + CoA + stearidonic acid  (cytosol)
   Genes: ACSBG2

4872. (reversible), EC 6.2.1.3
   ATP + CoA + stearidonic acid -> (6Z,9Z,12Z,15Z)-octadecatetraenoyl-CoA + AMP + PPi  (cytosol)
   Genes: ACSBG2

4873. MAR00353_EXP_5, EC 6.2.1.3
   (6Z,9Z,12Z,15Z)-octadecatetraenoyl-CoA + AMP + PPi -> ATP + CoA + stearidonic acid  (cytosol)
   Genes: SLC27A2

4874. (reversible), EC 6.2.1.3
   ATP + CoA + stearidonic acid -> (6Z,9Z,12Z,15Z)-octadecatetraenoyl-CoA + AMP + PPi  (cytosol)
   Genes: SLC27A2

4875. MAR00353_EXP_6, EC 6.2.1.3
   (6Z,9Z,12Z,15Z)-octadecatetraenoyl-CoA + AMP + PPi -> ATP + CoA + stearidonic acid  (cytosol)
   Genes: ACSL1

4876. (reversible), EC 6.2.1.3
   ATP + CoA + stearidonic acid -> (6Z,9Z,12Z,15Z)-octadecatetraenoyl-CoA + AMP + PPi  (cytosol)
   Genes: ACSL1

4877. MAR00353_EXP_7, EC 6.2.1.3
   (6Z,9Z,12Z,15Z)-octadecatetraenoyl-CoA + AMP + PPi -> ATP + CoA + stearidonic acid  (cytosol)
   Genes: ACSL6

4878. (reversible), EC 6.2.1.3
   ATP + CoA + stearidonic acid -> (6Z,9Z,12Z,15Z)-octadecatetraenoyl-CoA + AMP + PPi  (cytosol)
   Genes: ACSL6

4879. MAR00353_EXP_8, EC 6.2.1.3
   (6Z,9Z,12Z,15Z)-octadecatetraenoyl-CoA + AMP + PPi -> ATP + CoA + stearidonic acid  (cytosol)
   Genes: ACSL5

4880. (reversible), EC 6.2.1.3
   ATP + CoA + stearidonic acid -> (6Z,9Z,12Z,15Z)-octadecatetraenoyl-CoA + AMP + PPi  (cytosol)
   Genes: ACSL5

4881. MAR00354_EXP_1, EC 3.1.2.2
   (6Z,9Z,12Z,15Z)-octadecatetraenoyl-CoA + H2O -> CoA + H+ + stearidonic acid  (cytosol)
   Genes: ACOT7

4882. MAR00354_EXP_2, EC 3.1.2.2
   (6Z,9Z,12Z,15Z)-octadecatetraenoyl-CoA + H2O -> CoA + H+ + stearidonic acid  (cytosol)
   Genes: ACOT2

4883. MAR00354_EXP_3, EC 3.1.2.2
   (6Z,9Z,12Z,15Z)-octadecatetraenoyl-CoA + H2O -> CoA + H+ + stearidonic acid  (cytosol)
   Genes: BAAT

4884. MAR00354_EXP_4, EC 3.1.2.2
   (6Z,9Z,12Z,15Z)-octadecatetraenoyl-CoA + H2O -> CoA + H+ + stearidonic acid  (cytosol)
   Genes: ACOT4

4885. MAR00354_EXP_5, EC 3.1.2.2
   (6Z,9Z,12Z,15Z)-octadecatetraenoyl-CoA + H2O -> CoA + H+ + stearidonic acid  (cytosol)
   Genes: ACOT1

4886. MAR00354_EXP_6, EC 3.1.2.2
   (6Z,9Z,12Z,15Z)-octadecatetraenoyl-CoA + H2O -> CoA + H+ + stearidonic acid  (cytosol)
   Genes: ACOT6

4887. Fatty-Acyl Coenzyme A Elongation (N-C20:4CoA), EC 2.3.1.86
   (6Z,9Z,12Z,15Z)-octadecatetraenoyl-CoA + 5 H+ + malonyl-CoA + 4 NADPH + O2 -> (8Z,11Z,14Z,17Z)-eicosatetraenoyl-CoA + CO2 + CoA + 3 H2O + 4 NADP+  (cytosol)
   Genes: ELOVL5

4888. Fatty Acyl Coenzyme A Desaturase (N-C20:4CoA -> N-C20:5CoA), EC 1.14.19.1
   (8Z,11Z,14Z,17Z)-eicosatetraenoyl-CoA + H+ + NADH + O2 -> (5Z,8Z,11Z,14Z,17Z)-eicosapentaenoyl-CoA + 2 H2O + NAD+  (cytosol)
   Genes: FADS1

4889. MAR00361_EXP_1, EC 6.2.1.3
   (5Z,8Z,11Z,14Z,17Z)-eicosapentaenoyl-CoA + AMP + PPi -> ATP + CoA + EPA  (cytosol)
   Genes: ACSL4

4890. (reversible), EC 6.2.1.3
   ATP + CoA + EPA -> (5Z,8Z,11Z,14Z,17Z)-eicosapentaenoyl-CoA + AMP + PPi  (cytosol)
   Genes: ACSL4

4891. MAR00361_EXP_2, EC 6.2.1.3
   (5Z,8Z,11Z,14Z,17Z)-eicosapentaenoyl-CoA + AMP + PPi -> ATP + CoA + EPA  (cytosol)
   Genes: ACSBG1

4892. (reversible), EC 6.2.1.3
   ATP + CoA + EPA -> (5Z,8Z,11Z,14Z,17Z)-eicosapentaenoyl-CoA + AMP + PPi  (cytosol)
   Genes: ACSBG1

4893. MAR00361_EXP_3, EC 6.2.1.3
   (5Z,8Z,11Z,14Z,17Z)-eicosapentaenoyl-CoA + AMP + PPi -> ATP + CoA + EPA  (cytosol)
   Genes: ACSL3

4894. (reversible), EC 6.2.1.3
   ATP + CoA + EPA -> (5Z,8Z,11Z,14Z,17Z)-eicosapentaenoyl-CoA + AMP + PPi  (cytosol)
   Genes: ACSL3

4895. MAR00361_EXP_4, EC 6.2.1.3
   (5Z,8Z,11Z,14Z,17Z)-eicosapentaenoyl-CoA + AMP + PPi -> ATP + CoA + EPA  (cytosol)
   Genes: ACSBG2

4896. (reversible), EC 6.2.1.3
   ATP + CoA + EPA -> (5Z,8Z,11Z,14Z,17Z)-eicosapentaenoyl-CoA + AMP + PPi  (cytosol)
   Genes: ACSBG2

4897. MAR00361_EXP_5, EC 6.2.1.3
   (5Z,8Z,11Z,14Z,17Z)-eicosapentaenoyl-CoA + AMP + PPi -> ATP + CoA + EPA  (cytosol)
   Genes: SLC27A2

4898. (reversible), EC 6.2.1.3
   ATP + CoA + EPA -> (5Z,8Z,11Z,14Z,17Z)-eicosapentaenoyl-CoA + AMP + PPi  (cytosol)
   Genes: SLC27A2

4899. MAR00361_EXP_6, EC 6.2.1.3
   (5Z,8Z,11Z,14Z,17Z)-eicosapentaenoyl-CoA + AMP + PPi -> ATP + CoA + EPA  (cytosol)
   Genes: ACSL1

4900. (reversible), EC 6.2.1.3
   ATP + CoA + EPA -> (5Z,8Z,11Z,14Z,17Z)-eicosapentaenoyl-CoA + AMP + PPi  (cytosol)
   Genes: ACSL1

4901. MAR00361_EXP_7, EC 6.2.1.3
   (5Z,8Z,11Z,14Z,17Z)-eicosapentaenoyl-CoA + AMP + PPi -> ATP + CoA + EPA  (cytosol)
   Genes: ACSL6

4902. (reversible), EC 6.2.1.3
   ATP + CoA + EPA -> (5Z,8Z,11Z,14Z,17Z)-eicosapentaenoyl-CoA + AMP + PPi  (cytosol)
   Genes: ACSL6

4903. MAR00361_EXP_8, EC 6.2.1.3
   (5Z,8Z,11Z,14Z,17Z)-eicosapentaenoyl-CoA + AMP + PPi -> ATP + CoA + EPA  (cytosol)
   Genes: ACSL5

4904. (reversible), EC 6.2.1.3
   ATP + CoA + EPA -> (5Z,8Z,11Z,14Z,17Z)-eicosapentaenoyl-CoA + AMP + PPi  (cytosol)
   Genes: ACSL5

4905. (5Z,8Z,11Z,14Z,17Z)-icosapentaenoyl-CoA hydrolase, EC 3.1.2.2
   (5Z,8Z,11Z,14Z,17Z)-eicosapentaenoyl-CoA + H2O -> CoA + EPA + H+  (cytosol)
   Genes: ACOT7

4906. MAR02544, EC 1.13.11.34
   EPA + O2 -> 5(S)-HpEPE  (cytosol)
   Genes: ALOX5

4907. (reversible)
   5(S)-HpEPE + 2 H+ -> 5(S)-HEPE + H2O  (cytosol)

4908. MAR02545
   5(S)-HEPE + H2O -> 5(S)-HpEPE + 2 H+  (cytosol)

4909. MAR02549
   5(S)-HpEPE -> H2O + leukotriene A5  (cytosol)

4910. (reversible)
   H2O + leukotriene A5 -> 5(S)-HpEPE  (cytosol)

4911. MAR02550
   H2O + leukotriene A5 -> 5,12-dihydroxy-(6E)-LTB5  (cytosol)

4912. MAR02551, EC 3.3.2.6
   H2O + leukotriene A5 -> leukotriene B5  (cytosol)
   Genes: LTA4H

4913. (reversible), EC 3.3.2.6
   leukotriene B5 -> H2O + leukotriene A5  (cytosol)
   Genes: LTA4H

4914. MAR02553_EXP_1, EC 1.14.13.30
   H+ + leukotriene B5 + NADPH + O2 -> 20-hydroxy-LTB5 + H2O + NADP+  (cytosol)
   Genes: CYP4F11

4915. MAR02553_EXP_2, EC 1.14.13.30
   H+ + leukotriene B5 + NADPH + O2 -> 20-hydroxy-LTB5 + H2O + NADP+  (cytosol)
   Genes: CYP4F22

4916. MAR02553_EXP_3, EC 1.14.13.30
   H+ + leukotriene B5 + NADPH + O2 -> 20-hydroxy-LTB5 + H2O + NADP+  (cytosol)
   Genes: CYP4F2

4917. MAR02553_EXP_4, EC 1.14.13.30
   H+ + leukotriene B5 + NADPH + O2 -> 20-hydroxy-LTB5 + H2O + NADP+  (cytosol)
   Genes: CYP4F8

4918. MAR02553_EXP_5, EC 1.14.13.30
   H+ + leukotriene B5 + NADPH + O2 -> 20-hydroxy-LTB5 + H2O + NADP+  (cytosol)
   Genes: CYP4F3

4919. MAR02546_EXP_1, EC 1.1.1.184
   5(S)-HEPE + NADP+ -> 5-oxo-EPE + H+ + NADPH  (cytosol)
   Genes: DHRS4

4920. (reversible), EC 1.1.1.184
   5-oxo-EPE + H+ + NADPH -> 5(S)-HEPE + NADP+  (cytosol)
   Genes: DHRS4

4921. MAR02546_EXP_2, EC 1.1.1.184
   5(S)-HEPE + NADP+ -> 5-oxo-EPE + H+ + NADPH  (cytosol)
   Genes: CBR1

4922. (reversible), EC 1.1.1.184
   5-oxo-EPE + H+ + NADPH -> 5(S)-HEPE + NADP+  (cytosol)
   Genes: CBR1

4923. MAR02546_EXP_3, EC 1.1.1.184
   5(S)-HEPE + NADP+ -> 5-oxo-EPE + H+ + NADPH  (cytosol)
   Genes: CBR3

4924. (reversible), EC 1.1.1.184
   5-oxo-EPE + H+ + NADPH -> 5(S)-HEPE + NADP+  (cytosol)
   Genes: CBR3

4925. MAR02557_EXP_1, EC 1.14.99.1
   EPA + O2 -> 15(R)-HpEPE  (cytosol)
   Genes: PTGS2

4926. MAR02558
   15(R)-HpEPE -> 15(S)-HpEPE  (cytosol)

4927. (reversible)
   15(S)-HpEPE + 2 H+ -> 15(S)-HEPE + H2O  (cytosol)

4928. MAR02559
   15(S)-HEPE + H2O -> 15(S)-HpEPE + 2 H+  (cytosol)

4929. (reversible), EC 3.1.2.2
   15(S)-HEPE + H2O -> 15(S)-HPETE  (cytosol)

4930. MAR00991_EXP_1, EC 1.14.14.1
   15(S)-HPETE -> 15H-11,12-EETA  (cytosol)
   Genes: CYP3A43

4931. (reversible), EC 1.14.14.1
   15H-11,12-EETA -> 15(S)-HPETE  (cytosol)
   Genes: CYP3A43

4932. MAR00991_EXP_10, EC 1.14.14.1
   15(S)-HPETE -> 15H-11,12-EETA  (cytosol)
   Genes: CYP2C8

4933. (reversible), EC 1.14.14.1
   15H-11,12-EETA -> 15(S)-HPETE  (cytosol)
   Genes: CYP2C8

4934. MAR00991_EXP_11, EC 1.14.14.1
   15(S)-HPETE -> 15H-11,12-EETA  (cytosol)
   Genes: CYP1A1

4935. (reversible), EC 1.14.14.1
   15H-11,12-EETA -> 15(S)-HPETE  (cytosol)
   Genes: CYP1A1

4936. MAR00991_EXP_12, EC 1.14.14.1
   15(S)-HPETE -> 15H-11,12-EETA  (cytosol)
   Genes: CYP1A2

4937. (reversible), EC 1.14.14.1
   15H-11,12-EETA -> 15(S)-HPETE  (cytosol)
   Genes: CYP1A2

4938. MAR00991_EXP_13, EC 1.14.14.1
   15(S)-HPETE -> 15H-11,12-EETA  (cytosol)
   Genes: CYP4B1

4939. (reversible), EC 1.14.14.1
   15H-11,12-EETA -> 15(S)-HPETE  (cytosol)
   Genes: CYP4B1

4940. MAR00991_EXP_14, EC 1.14.14.1
   15(S)-HPETE -> 15H-11,12-EETA  (cytosol)
   Genes: CYP2U1

4941. (reversible), EC 1.14.14.1
   15H-11,12-EETA -> 15(S)-HPETE  (cytosol)
   Genes: CYP2U1

4942. MAR00991_EXP_15, EC 1.14.14.1
   15(S)-HPETE -> 15H-11,12-EETA  (cytosol)
   Genes: CYP3A4

4943. (reversible), EC 1.14.14.1
   15H-11,12-EETA -> 15(S)-HPETE  (cytosol)
   Genes: CYP3A4

4944. MAR00991_EXP_16, EC 1.14.14.1
   15(S)-HPETE -> 15H-11,12-EETA  (cytosol)
   Genes: CYP3A7

4945. (reversible), EC 1.14.14.1
   15H-11,12-EETA -> 15(S)-HPETE  (cytosol)
   Genes: CYP3A7

4946. MAR00991_EXP_17, EC 1.14.14.1
   15(S)-HPETE -> 15H-11,12-EETA  (cytosol)
   Genes: CYP2C19

4947. (reversible), EC 1.14.14.1
   15H-11,12-EETA -> 15(S)-HPETE  (cytosol)
   Genes: CYP2C19

4948. MAR00991_EXP_18, EC 1.14.14.1
   15(S)-HPETE -> 15H-11,12-EETA  (cytosol)
   Genes: CYP2S1

4949. (reversible), EC 1.14.14.1
   15H-11,12-EETA -> 15(S)-HPETE  (cytosol)
   Genes: CYP2S1

4950. MAR00991_EXP_19, EC 1.14.14.1
   15(S)-HPETE -> 15H-11,12-EETA  (cytosol)
   Genes: CYP4F11

4951. (reversible), EC 1.14.14.1
   15H-11,12-EETA -> 15(S)-HPETE  (cytosol)
   Genes: CYP4F11

4952. MAR00991_EXP_2, EC 1.14.14.1
   15(S)-HPETE -> 15H-11,12-EETA  (cytosol)
   Genes: CYP2D6

4953. (reversible), EC 1.14.14.1
   15H-11,12-EETA -> 15(S)-HPETE  (cytosol)
   Genes: CYP2D6

4954. MAR00991_EXP_20, EC 1.14.14.1
   15(S)-HPETE -> 15H-11,12-EETA  (cytosol)
   Genes: CYP4Z1

4955. (reversible), EC 1.14.14.1
   15H-11,12-EETA -> 15(S)-HPETE  (cytosol)
   Genes: CYP4Z1

4956. MAR00991_EXP_21, EC 1.14.14.1
   15(S)-HPETE -> 15H-11,12-EETA  (cytosol)
   Genes: CYP4F12

4957. (reversible), EC 1.14.14.1
   15H-11,12-EETA -> 15(S)-HPETE  (cytosol)
   Genes: CYP4F12

4958. MAR00991_EXP_22, EC 1.14.14.1
   15(S)-HPETE -> 15H-11,12-EETA  (cytosol)
   Genes: CYP4X1

4959. (reversible), EC 1.14.14.1
   15H-11,12-EETA -> 15(S)-HPETE  (cytosol)
   Genes: CYP4X1

4960. MAR00991_EXP_23, EC 1.14.14.1
   15(S)-HPETE -> 15H-11,12-EETA  (cytosol)
   Genes: CYP4F8

4961. (reversible), EC 1.14.14.1
   15H-11,12-EETA -> 15(S)-HPETE  (cytosol)
   Genes: CYP4F8

4962. MAR00991_EXP_24, EC 1.14.14.1
   15(S)-HPETE -> 15H-11,12-EETA  (cytosol)
   Genes: CYP2B6

4963. (reversible), EC 1.14.14.1
   15H-11,12-EETA -> 15(S)-HPETE  (cytosol)
   Genes: CYP2B6

4964. MAR00991_EXP_25, EC 1.14.14.1
   15(S)-HPETE -> 15H-11,12-EETA  (cytosol)
   Genes: CYP2F1

4965. (reversible), EC 1.14.14.1
   15H-11,12-EETA -> 15(S)-HPETE  (cytosol)
   Genes: CYP2F1

4966. MAR00991_EXP_26, EC 1.14.14.1
   15(S)-HPETE -> 15H-11,12-EETA  (cytosol)
   Genes: CYP2A13

4967. (reversible), EC 1.14.14.1
   15H-11,12-EETA -> 15(S)-HPETE  (cytosol)
   Genes: CYP2A13

4968. MAR00991_EXP_27, EC 1.14.14.1
   15(S)-HPETE -> 15H-11,12-EETA  (cytosol)
   Genes: CYP2A7

4969. (reversible), EC 1.14.14.1
   15H-11,12-EETA -> 15(S)-HPETE  (cytosol)
   Genes: CYP2A7

4970. MAR00991_EXP_28, EC 1.14.14.1
   15(S)-HPETE -> 15H-11,12-EETA  (cytosol)
   Genes: CYP2A6

4971. (reversible), EC 1.14.14.1
   15H-11,12-EETA -> 15(S)-HPETE  (cytosol)
   Genes: CYP2A6

4972. MAR00991_EXP_3, EC 1.14.14.1
   15(S)-HPETE -> 15H-11,12-EETA  (cytosol)
   Genes: CYP3A5

4973. (reversible), EC 1.14.14.1
   15H-11,12-EETA -> 15(S)-HPETE  (cytosol)
   Genes: CYP3A5

4974. MAR00991_EXP_4, EC 1.14.14.1
   15(S)-HPETE -> 15H-11,12-EETA  (cytosol)
   Genes: CYP2C18

4975. (reversible), EC 1.14.14.1
   15H-11,12-EETA -> 15(S)-HPETE  (cytosol)
   Genes: CYP2C18

4976. MAR00991_EXP_5, EC 1.14.14.1
   15(S)-HPETE -> 15H-11,12-EETA  (cytosol)
   Genes: CYP2E1

4977. (reversible), EC 1.14.14.1
   15H-11,12-EETA -> 15(S)-HPETE  (cytosol)
   Genes: CYP2E1

4978. MAR00991_EXP_6, EC 1.14.14.1
   15(S)-HPETE -> 15H-11,12-EETA  (cytosol)
   Genes: CYP2J2

4979. (reversible), EC 1.14.14.1
   15H-11,12-EETA -> 15(S)-HPETE  (cytosol)
   Genes: CYP2J2

4980. MAR00991_EXP_7, EC 1.14.14.1
   15(S)-HPETE -> 15H-11,12-EETA  (cytosol)
   Genes: CYP19A1

4981. (reversible), EC 1.14.14.1
   15H-11,12-EETA -> 15(S)-HPETE  (cytosol)
   Genes: CYP19A1

4982. MAR00991_EXP_8, EC 1.14.14.1
   15(S)-HPETE -> 15H-11,12-EETA  (cytosol)
   Genes: CYP1B1

4983. (reversible), EC 1.14.14.1
   15H-11,12-EETA -> 15(S)-HPETE  (cytosol)
   Genes: CYP1B1

4984. MAR00991_EXP_9, EC 1.14.14.1
   15(S)-HPETE -> 15H-11,12-EETA  (cytosol)
   Genes: CYP2C9

4985. (reversible), EC 1.14.14.1
   15H-11,12-EETA -> 15(S)-HPETE  (cytosol)
   Genes: CYP2C9

4986. (reversible), EC 1.14.14.1
   15(S)-HPETE -> 11h-14,15-EETA  (cytosol)
   Genes: CYP3A43

4987. MAR00993_EXP_1, EC 1.14.14.1
   11h-14,15-EETA -> 15(S)-HPETE  (cytosol)
   Genes: CYP3A43

4988. (reversible), EC 1.14.14.1
   15(S)-HPETE -> 11h-14,15-EETA  (cytosol)
   Genes: CYP2C8

4989. MAR00993_EXP_10, EC 1.14.14.1
   11h-14,15-EETA -> 15(S)-HPETE  (cytosol)
   Genes: CYP2C8

4990. (reversible), EC 1.14.14.1
   15(S)-HPETE -> 11h-14,15-EETA  (cytosol)
   Genes: CYP1A1

4991. MAR00993_EXP_11, EC 1.14.14.1
   11h-14,15-EETA -> 15(S)-HPETE  (cytosol)
   Genes: CYP1A1

4992. (reversible), EC 1.14.14.1
   15(S)-HPETE -> 11h-14,15-EETA  (cytosol)
   Genes: CYP1A2

4993. MAR00993_EXP_12, EC 1.14.14.1
   11h-14,15-EETA -> 15(S)-HPETE  (cytosol)
   Genes: CYP1A2

4994. (reversible), EC 1.14.14.1
   15(S)-HPETE -> 11h-14,15-EETA  (cytosol)
   Genes: CYP4B1

4995. MAR00993_EXP_13, EC 1.14.14.1
   11h-14,15-EETA -> 15(S)-HPETE  (cytosol)
   Genes: CYP4B1

4996. (reversible), EC 1.14.14.1
   15(S)-HPETE -> 11h-14,15-EETA  (cytosol)
   Genes: CYP2U1

4997. MAR00993_EXP_14, EC 1.14.14.1
   11h-14,15-EETA -> 15(S)-HPETE  (cytosol)
   Genes: CYP2U1

4998. (reversible), EC 1.14.14.1
   15(S)-HPETE -> 11h-14,15-EETA  (cytosol)
   Genes: CYP3A4

4999. MAR00993_EXP_15, EC 1.14.14.1
   11h-14,15-EETA -> 15(S)-HPETE  (cytosol)
   Genes: CYP3A4

5000. (reversible), EC 1.14.14.1
   15(S)-HPETE -> 11h-14,15-EETA  (cytosol)
   Genes: CYP3A7

5001. MAR00993_EXP_16, EC 1.14.14.1
   11h-14,15-EETA -> 15(S)-HPETE  (cytosol)
   Genes: CYP3A7

5002. (reversible), EC 1.14.14.1
   15(S)-HPETE -> 11h-14,15-EETA  (cytosol)
   Genes: CYP2C19

5003. MAR00993_EXP_17, EC 1.14.14.1
   11h-14,15-EETA -> 15(S)-HPETE  (cytosol)
   Genes: CYP2C19

5004. (reversible), EC 1.14.14.1
   15(S)-HPETE -> 11h-14,15-EETA  (cytosol)
   Genes: CYP2S1

5005. MAR00993_EXP_18, EC 1.14.14.1
   11h-14,15-EETA -> 15(S)-HPETE  (cytosol)
   Genes: CYP2S1

5006. (reversible), EC 1.14.14.1
   15(S)-HPETE -> 11h-14,15-EETA  (cytosol)
   Genes: CYP4F11

5007. MAR00993_EXP_19, EC 1.14.14.1
   11h-14,15-EETA -> 15(S)-HPETE  (cytosol)
   Genes: CYP4F11

5008. (reversible), EC 1.14.14.1
   15(S)-HPETE -> 11h-14,15-EETA  (cytosol)
   Genes: CYP2D6

5009. MAR00993_EXP_2, EC 1.14.14.1
   11h-14,15-EETA -> 15(S)-HPETE  (cytosol)
   Genes: CYP2D6

5010. (reversible), EC 1.14.14.1
   15(S)-HPETE -> 11h-14,15-EETA  (cytosol)
   Genes: CYP4Z1

5011. MAR00993_EXP_20, EC 1.14.14.1
   11h-14,15-EETA -> 15(S)-HPETE  (cytosol)
   Genes: CYP4Z1

5012. (reversible), EC 1.14.14.1
   15(S)-HPETE -> 11h-14,15-EETA  (cytosol)
   Genes: CYP4F12

5013. MAR00993_EXP_21, EC 1.14.14.1
   11h-14,15-EETA -> 15(S)-HPETE  (cytosol)
   Genes: CYP4F12

5014. (reversible), EC 1.14.14.1
   15(S)-HPETE -> 11h-14,15-EETA  (cytosol)
   Genes: CYP4X1

5015. MAR00993_EXP_22, EC 1.14.14.1
   11h-14,15-EETA -> 15(S)-HPETE  (cytosol)
   Genes: CYP4X1

5016. (reversible), EC 1.14.14.1
   15(S)-HPETE -> 11h-14,15-EETA  (cytosol)
   Genes: CYP4F8

5017. MAR00993_EXP_23, EC 1.14.14.1
   11h-14,15-EETA -> 15(S)-HPETE  (cytosol)
   Genes: CYP4F8

5018. (reversible), EC 1.14.14.1
   15(S)-HPETE -> 11h-14,15-EETA  (cytosol)
   Genes: CYP2B6

5019. MAR00993_EXP_24, EC 1.14.14.1
   11h-14,15-EETA -> 15(S)-HPETE  (cytosol)
   Genes: CYP2B6

5020. (reversible), EC 1.14.14.1
   15(S)-HPETE -> 11h-14,15-EETA  (cytosol)
   Genes: CYP2F1

5021. MAR00993_EXP_25, EC 1.14.14.1
   11h-14,15-EETA -> 15(S)-HPETE  (cytosol)
   Genes: CYP2F1

5022. (reversible), EC 1.14.14.1
   15(S)-HPETE -> 11h-14,15-EETA  (cytosol)
   Genes: CYP2A13

5023. MAR00993_EXP_26, EC 1.14.14.1
   11h-14,15-EETA -> 15(S)-HPETE  (cytosol)
   Genes: CYP2A13

5024. (reversible), EC 1.14.14.1
   15(S)-HPETE -> 11h-14,15-EETA  (cytosol)
   Genes: CYP2A7

5025. MAR00993_EXP_27, EC 1.14.14.1
   11h-14,15-EETA -> 15(S)-HPETE  (cytosol)
   Genes: CYP2A7

5026. (reversible), EC 1.14.14.1
   15(S)-HPETE -> 11h-14,15-EETA  (cytosol)
   Genes: CYP2A6

5027. MAR00993_EXP_28, EC 1.14.14.1
   11h-14,15-EETA -> 15(S)-HPETE  (cytosol)
   Genes: CYP2A6

5028. (reversible), EC 1.14.14.1
   15(S)-HPETE -> 11h-14,15-EETA  (cytosol)
   Genes: CYP3A5

5029. MAR00993_EXP_3, EC 1.14.14.1
   11h-14,15-EETA -> 15(S)-HPETE  (cytosol)
   Genes: CYP3A5

5030. (reversible), EC 1.14.14.1
   15(S)-HPETE -> 11h-14,15-EETA  (cytosol)
   Genes: CYP2C18

5031. MAR00993_EXP_4, EC 1.14.14.1
   11h-14,15-EETA -> 15(S)-HPETE  (cytosol)
   Genes: CYP2C18

5032. (reversible), EC 1.14.14.1
   15(S)-HPETE -> 11h-14,15-EETA  (cytosol)
   Genes: CYP2E1

5033. MAR00993_EXP_5, EC 1.14.14.1
   11h-14,15-EETA -> 15(S)-HPETE  (cytosol)
   Genes: CYP2E1

5034. (reversible), EC 1.14.14.1
   15(S)-HPETE -> 11h-14,15-EETA  (cytosol)
   Genes: CYP2J2